One subsystem of AGORA2 Klebsiella quasipneumoniae 700603, a genome-scale metabolic model of Klebsiella quasipneumoniae 700603, version 2.01: 84 reactions and 72 genes.
Reactions are grouped by the subsystem they have in other AGORA2 strains.

- 2,3-cyclic UMP(1-) + H2O -> 3-UMP(2-) + H+ in the cytoplasm. 2,3-Cyclic UMP 3-nucleotidohydrolase (EC 3.1.4.16), encoded by KP700603_RS03630.
- 2,3-Cyclic CMP + H2O -> 3-cmp + H+ in the cytoplasm. 2,3-Cyclic CMP 3-nucleotidohydrolase (EC 3.1.4.16), encoded by KP700603_RS03630.
- 2,3-Cyclic AMP + H2O -> 3-AMP(2-) + H+ in the cytoplasm. 2,3-Cyclic AMP 3-nucleotidohydrolase (EC 3.1.4.16), encoded by KP700603_RS03630.
- 2,3-Cyclic GMP + H2O -> 3-GMP + H+ in the cytoplasm. 2,3-Cyclic GMP 3-nucleotidohydrolase (EC 3.1.4.16), encoded by KP700603_RS03630.
- AMP + ATP <-> 2 ADP in the cytoplasm. Adenylate Kinase (EC 2.7.4.3), encoded by 1276653.3.3028_17.peg.
- AMP + triphosphate(5-) <-> ADP + Diphosphate in the cytoplasm. adenylate kinase (Inorganic triphosphate) (EC 2.7.4.3), encoded by WP_002892184.1 or KP700603_RS10995.
- AMP + GTP <-> ADP + GDP in the cytoplasm. Adentylate Kinase (GTP) (EC 2.7.4.10, 2.7.4.4), encoded by 1276653.3.3028_17.peg.
- ATP -> 3,5-cyclic AMP(1-) + Diphosphate in the cytoplasm. Adenylate Cyclase (EC 4.6.1.1), encoded by WP_002883383.1 or KP700603_RS08660 or KP700603_RS02420 or WP_004205251.1 or KP700603_RS08660 or WP_002883383.1 or KP700603_RS02420 or WP_004205251.1.
- 3,5-cyclic AMP(1-) + H2O -> AMP + H+ in the cytoplasm. 3, 5-Cyclic-Nucleotide Phosphodiesterase (EC 3.1.4.17, 3.1.4.53), encoded by KP700603_RS03290 or KP700603_RS08725.
- ADPribose + H2O -> AMP + 2 H+ + alpha-D-Ribose 5-phosphate in the cytoplasm. ADPribose Diphosphatase (EC 3.6.1.13), encoded by KP700603_RS08715 or WP_004205107.1.
- AMP + H2O -> Adenine + alpha-D-Ribose 5-phosphate in the cytoplasm. AMP nucleosidase (EC 3.2.2.4), encoded by KP700603_RS16175 or WP_004203506.1.
- Adenine + H2O + H+ -> Hypoxanthine + Ammonium in the cytoplasm. adenine deaminase (EC 3.5.4.2), encoded by KP700603_RS24555 or WP_004201587.1.
- Adenosine + phosphate <-> Adenine + alpha-D-Ribose 1-phosphate in the cytoplasm. Purine-Nucleoside Phosphorylase (Adenosine) (EC 2.4.2.1), encoded by KP700603_RS13255 or WP_004886539.1.
- phosphate + xanthosine <-> alpha-D-Ribose 1-phosphate + Xanthine in the cytoplasm. Purine-Nucleoside Phosphorylase (Xanthosine) (EC 2.4.2.-, 2.4.2.1), encoded by KP700603_RS13255 or WP_004886539.1.
- P(1),P(4)-bis(5-adenosyl) tetraphosphate(4-) + H2O -> 2 ADP + 2 H+ in the cytoplasm. Ap4A hydrolase (EC 3.6.1.41), encoded by KP700603_RS12955.
- H2O + adenosine 3,5-bismonophosphate(4-) -> AMP + phosphate in the cytoplasm. 3, 5-Bisphosphate Nucleotidase (EC 3.1.3.7, 3.1.3.97), encoded by KP700603_RS03625.
- 3,5-Cyclic nucleotide + H2O <-> Nucleoside 5-phosphate in the cytoplasm. 3,5-Cyclic-nucleotide 5-nucleotidohydrolase, encoded by KP700603_RS08725 or KP700603_RS03290.
- ATP + Cytidine -> ADP + CMP + H+ in the cytoplasm. ATPcytidine 5-Phosphotransferase (EC 2.7.1.213, 2.7.1.48), encoded by KP700603_RS24745 or WP_002912442.1 or WP_004205522.1 or KP700603_RS07570.
- Cytidine + GTP -> CMP + GDP + H+ in the cytoplasm. cytidine kinase (GTP) (EC 2.7.1.213, 2.7.1.48), encoded by KP700603_RS24745 or WP_002912442.1 or KP700603_RS07570 or WP_004205522.1.
- ATP + CMP <-> ADP + CDP in the cytoplasm. Cytidylate Kinase (CMP) (EC 2.7.4.14, 2.7.4.25), encoded by WP_004201385.1 or KP700603_RS25405.
- AMP + CTP <-> ADP + CDP in the cytoplasm. adenylate kinase (CTP), encoded by 1276653.3.3028_17.peg.
- ATP + CDP <-> ADP + CTP in the cytoplasm. Nucleoside-Diphosphate Kinase (ATP:CDP) (EC 2.7.4.6), encoded by KP700603_RS23345 or WP_004144312.1.
- CTP + H2O + H+ -> Ammonium + UTP in the cytoplasm. dCTP deaminase (EC 3.5.4.13), encoded by KP700603_RS24750 or WP_004151145.1.
- ATP + Ammonium + UTP -> ADP + CTP + 2 H+ + phosphate in the cytoplasm. CTP Synthase (NH3) (EC 6.3.4.2), encoded by KP700603_RS15210 or KP700603_RS07410 or WP_004144895.1 or KP700603_RS05030.
- CTP + Reduced thioredoxin -> dCTP + H2O + Oxidized thioredoxin in the cytoplasm. ribonucleoside-triphosphate reductase (CTP) (EC 1.17.4.2), encoded by KP700603_RS03440.
- AMP + dCTP <-> ADP + dCDP in the cytoplasm. adenylate kinase (dCTP), encoded by 1276653.3.3028_17.peg.
- ATP + dCMP <-> ADP + dCDP in the cytoplasm. Cytidylate Kinase (dCMP) (EC 2.7.4.13, 2.7.4.14, 2.7.4.25), encoded by WP_004201385.1 or KP700603_RS25405.
- ATP + dCDP <-> ADP + dCTP in the cytoplasm. Nucleoside-Diphosphate Kinase (ATP:dCDP) (EC 2.7.4.6), encoded by KP700603_RS23345 or WP_004144312.1.
- dCTP + H2O + H+ -> dUTP + Ammonium in the cytoplasm. dCTP deaminase (EC 3.5.4.13), encoded by WP_004151145.1 or KP700603_RS24750.
- AMP + dUTP <-> ADP + dUDP in the cytoplasm. adenylate kinase (dUTP), encoded by 1276653.3.3028_17.peg.
- ATP + dUDP <-> ADP + dUTP in the cytoplasm. Nucleoside-Diphosphate Kinase (ATP:dUDP) (EC 2.7.4.6), encoded by KP700603_RS23345 or WP_004144312.1.
- ATP + dUMP <-> ADP + dUDP in the cytoplasm. ATP:dUMP Phosphotransferase (EC 3.2.1.18), encoded by KP700603_RS09430 or WP_002922664.1 or KP700603_RS04180.
- Cytidine + UTP -> CMP + H+ + UDP in the cytoplasm. UTPcytidine 5-phosphotransferase (EC 2.7.1.48), encoded by KP700603_RS24745 or WP_002912442.1 or WP_004205522.1 or KP700603_RS07570.
- ATP + UDP <-> ADP + UTP in the cytoplasm. Nucleoside-Diphosphate Kinase (ATP:UDP) (EC 2.7.4.6), encoded by 1276653.3.523_16.peg.
- Reduced thioredoxin + UTP -> dUTP + H2O + Oxidized thioredoxin in the cytoplasm. ribonucleoside-triphosphate reductase (UTP) (EC 1.17.4.2), encoded by KP700603_RS03440.
- AMP + UTP <-> ADP + UDP in the cytoplasm. Uridine triphosphate:AMP phosphotransferase (EC 2.7.4.10), encoded by 1276653.3.3028_17.peg.
- CDP + Reduced thioredoxin -> dCDP + H2O + Oxidized thioredoxin in the cytoplasm. Ribonucleoside-Diphosphate Reductase (CDP) (EC 1.17.4.1), encoded by KP700603_RS24105 or (KP700603_RS06825 and KP700603_RS06815 and KP700603_RS06820) or KP700603_RS24110.
- ATP + dGMP <-> ADP + dGDP in the cytoplasm. Deoxyguanylate Kinase (dGMP:ATP) (EC 2.7.4.12, 2.7.4.13, 2.7.4.8), encoded by KP700603_RS09430 or WP_002922664.1 or KP700603_RS04180 or KP700603_RS09430 or WP_002922664.1 or KP700603_RS04180.
- AMP + dGTP <-> ADP + dGDP in the cytoplasm. adenylate kinase (dGTP), encoded by 1276653.3.3028_17.peg.
- ATP + dGDP <-> ADP + dGTP in the cytoplasm. Nucleoside-Diphosphate Kinase (ATP:dGDP) (EC 2.7.4.6), encoded by KP700603_RS23345 or WP_004144312.1.
- ATP + Deoxyuridine -> ADP + dUMP + H+ in the cytoplasm. Deoxyuridine Kinase (ATP:Deoxyuridine) (EC 2.7.1.145, 2.7.1.21), encoded by KP700603_RS17355 or WP_004203167.1 or WP_002915158.1.
- dUMP + 5,10-Methylenetetrahydrofolate -> 7,8-Dihydrofolate + dTMP in the cytoplasm. Thymidylate Synthase (EC 2.1.1.45), encoded by 1276653.3.3663_20.peg.
- ATP + dTMP -> ADP + dTDP in the cytoplasm. DTMP Kinase (EC 2.7.4.12, 2.7.4.13, 2.7.4.9), encoded by WP_004204566.1 or KP700603_RS11705.
- AMP + dTTP <-> ADP + dTDP in the cytoplasm. adenylate kinase (dTTP), encoded by 1276653.3.3028_17.peg.
- ATP + dTDP <-> ADP + dTTP in the cytoplasm. Nucleoside-Diphosphate Kinase (ATP:dTDP) (EC 2.7.4.6), encoded by KP700603_RS23345 or WP_004144312.1.
- Deoxyuridine + phosphate <-> 2-Deoxy-D-ribose 1-phosphate + uracil in the cytoplasm. Deoxyuridine Phosphorylase (EC 2.4.2.1, 2.4.2.2, 2.4.2.3, 2.4.2.4), encoded by KP700603_RS13255 or WP_004886539.1.
- Guanosine 3-diphosphate 5-triphosphate + H2O -> H+ + phosphate + Guanosine 3,5-bis(diphosphate) in the cytoplasm. guanosine-5-triphosphate,3-diphosphate diphosphatase (EC 3.6.1.40), encoded by KP700603_RS02295 or WP_004886855.1.
- H2O + Guanosine 3,5-bis(diphosphate) -> GDP + Diphosphate in the cytoplasm. guanosine-3,5-bis(diphosphate) 3-diphosphatase (EC 3.1.7.2), encoded by KP700603_RS09420 or KP700603_RS07420.
- H2O + Inosine -> Hypoxanthine + D-ribose in the cytoplasm. Inosine hydrolase (EC 3.2.2.8), encoded by KP700603_RS13060 or KP700603_RS18815 or WP_004205068.1.
- ATP + GDP <-> ADP + GTP in the cytoplasm. Nucleoside-Diphosphate Kinase (ATP:GDP) (EC 2.7.4.6), encoded by KP700603_RS23345 or WP_004144312.1.
- ATP + dIDP <-> ADP + dITP(4-) in the cytoplasm. Nucleoside-Diphosphate Kinase (ATP:DIDP) (EC 2.7.4.6), encoded by WP_004144312.1.
- ATP + Nucleoside phosphate <-> ADP + Nucleoside diphosphate in the cytoplasm. ATP:nucleoside-phosphate phosphotransferase, encoded by WP_002922664.1 or KP700603_RS04180 or KP700603_RS09430.
- dAMP(2-) + H2O -> 2-deoxyadenosine + phosphate in the cytoplasm. 5-Nucleotidase (dAMP) (EC 3.1.3.5, 3.1.3.89), encoded by KP700603_RS11020.
- 2-deoxyadenosine + H2O + H+ -> Deoxyinosine + Ammonium in the cytoplasm. Deoxyadenosine Deaminase (EC 3.5.4.4), encoded by WP_004202835.1 or KP700603_RS18580.
- AMP + H2O -> Adenosine + phosphate in the cytoplasm. 5-Nucleotidase (AMP) (EC 3.1.3.5), encoded by KP700603_RS11020.
- Adenosine + ATP -> ADP + AMP + H+ in the cytoplasm. Adenosine Kinase (EC 2.7.1.20, 2.7.1.74), encoded by WP_004204351.1 or KP700603_RS12655.
- dGMP + H2O -> Deoxyguanosine + phosphate in the cytoplasm. 5-Nucleotidase (dGMP) (EC 3.1.3.5, 3.1.3.89), encoded by KP700603_RS11020.
- 3,5-cyclic GMP(1-) + H2O -> GMP + H+ in the cytoplasm. 3, 5-Cyclic-Nucleotide Phosphodiesterase (EC 3.1.4.17, 3.1.4.35), encoded by KP700603_RS03290 or KP700603_RS08725.
- ATP + GMP <-> ADP + GDP in the cytoplasm. Guanylate Kinase (GMP:ATP) (EC 2.7.4.8), encoded by KP700603_RS04180 or WP_002922664.1 or KP700603_RS09430 or KP700603_RS04180 or WP_002922664.1 or KP700603_RS09430.
- dATP + GMP <-> dADP + GDP in the cytoplasm. guanylate kinase (GMPdATP) (EC 2.7.4.8), encoded by WP_002922664.1 or KP700603_RS04180 or KP700603_RS09430.
- AMP + dATP <-> ADP + dADP in the cytoplasm. adenylate kinase (dATP), encoded by 1276653.3.3028_17.peg.
- ATP + dADP <-> ADP + dATP in the cytoplasm. Nucleoside-Diphosphate Kinase (ATP:dADP) (EC 2.7.4.6), encoded by KP700603_RS23345 or WP_004144312.1.
- ATP + dAMP(2-) <-> ADP + dADP in the cytoplasm. ATP:AMP Phosphotransferase Ec:2.7.4.11, encoded by WP_002892184.1 or KP700603_RS10995.
- GMP + 2 H+ + NADPH -> IMP + NADP+ + Ammonium in the cytoplasm. GMP Reductase (EC 1.7.1.7), encoded by 1276653.3.2699.peg.
- L-aspartate + GTP + IMP -> N6-(1,2-Dicarboxyethyl)-AMP + GDP + 2 H+ + phosphate in the cytoplasm. Adenylosuccinate Synthase (EC 6.3.4.4), encoded by 1276653.3.4494.peg.
- H2O + IMP + NAD+ -> H+ + NADH + Xanthosine 5-phosphate in the cytoplasm. IMP Dehydrogenase (EC 1.1.1.205), encoded by 1276653.3.1340_19.peg or 1276653.3.535_19.peg.
- ATP + L-glutamine + H2O + Xanthosine 5-phosphate -> AMP + L-glutamate + GMP + 2 H+ + Diphosphate in the cytoplasm. GMP Synthase (EC 6.3.5.2), encoded by 1276653.3.534_17.peg.
- GMP + H2O -> Guanosine + phosphate in the cytoplasm. 5-Nucleotidase (GMP) (EC 3.1.3.5), encoded by KP700603_RS11020.
- Guanosine + H2O -> Guanine + D-ribose in the cytoplasm. Guanosine ribohydrolase (EC 3.2.2.1), encoded by KP700603_RS13060 or KP700603_RS18815.
- ATP + Guanosine -> ADP + GMP + H+ in the cytoplasm. guanosine kinase (EC 2.7.1.73), encoded by KP700603_RS11005.
- Guanosine + H2O + H+ <-> Ammonium + xanthosine in the cytoplasm. Guanosine Aminohydrolase (EC 3.5.4.15), encoded by KP700603_RS15890.
- H2O + xanthosine -> D-ribose + Xanthine in the cytoplasm. Xanthosine hydrolase (EC 3.2.2.8), encoded by KP700603_RS13060 or KP700603_RS18815.
- H2O + Xanthosine 5-phosphate -> phosphate + xanthosine in the cytoplasm. 5-Nucleotidase (XMP) (EC 3.1.3.5), encoded by KP700603_RS11020.
- ADP + Reduced thioredoxin -> dADP + H2O + Oxidized thioredoxin in the cytoplasm. Ribonucleoside-Diphosphate Reductase (ADP) (EC 1.17.4.1), encoded by KP700603_RS24105 or (KP700603_RS06820 and KP700603_RS06815 and KP700603_RS06825) or KP700603_RS24110.
- GDP + Reduced thioredoxin -> dGDP + H2O + Oxidized thioredoxin in the cytoplasm. Ribonucleoside-Diphosphate Reductase (GDP) (EC 1.17.4.1), encoded by KP700603_RS24105 or (KP700603_RS06815 and KP700603_RS06820 and KP700603_RS06825) or KP700603_RS24110.
- Reduced thioredoxin + UDP -> dUDP + H2O + Oxidized thioredoxin in the cytoplasm. Ribonucleoside-Diphosphate Reductase (UDP) (EC 1.17.4.1), encoded by KP700603_RS24105 or (KP700603_RS06815 and KP700603_RS06820 and KP700603_RS06825) or KP700603_RS24110.
- ATP + Reduced thioredoxin -> dATP + H2O + Oxidized thioredoxin in the cytoplasm. ribonucleoside-triphosphate reductase (ATP) (EC 1.17.4.2), encoded by KP700603_RS03440.
- GTP + Reduced thioredoxin -> dGTP + H2O + Oxidized thioredoxin in the cytoplasm. ribonucleoside-triphosphate reductase (GTP) (EC 1.17.4.2), encoded by KP700603_RS03440.
- ATP + H+ + sulfate -> 5-adenylyl sulfate(2-) + Diphosphate in the cytoplasm. Sulfate Adenylyltransferase (EC 2.7.7.4), encoded by 1276653.3.3772_10.peg or 1276653.3.3773_9.peg.
- 5-adenylyl sulfate(2-) + ATP -> ADP + H+ + Phosphoadenosine phosphosulfate in the cytoplasm. Adenylyl-Sulfate Kinase (EC 2.7.1.25), encoded by 1276653.3.3774.peg.
- ATP + Thymidine -> ADP + dTMP + H+ in the cytoplasm. Thymidine Kinase (ATP:Thymidine) (EC 2.7.1.145, 2.7.1.21), encoded by KP700603_RS17355 or WP_004203167.1 or WP_002915158.1.
- ATP + UMP <-> ADP + UDP in the cytoplasm. UMP Kinase (EC 2.7.4.14, 2.7.4.22, 2.7.4.4), encoded by WP_002892184.1 or KP700603_RS10995 or KP700603_RS09430 or KP700603_RS04180 or WP_002922664.1.
- Cytidine + ITP(3-) -> CMP + H+ + IDP(3-) in the cytoplasm. ITPcytidine 5-phosphotransferase (EC 2.7.4.14), encoded by WP_004201385.1 or KP700603_RS25405 or KP700603_RS07570 or WP_004205522.1.
- ATP + IDP(3-) <-> ADP + ITP(3-) in the cytoplasm. Nucleoside-Diphosphate Kinase (ATP:IDP) (EC 2.7.4.6), encoded by KP700603_RS23345 or WP_004144312.1.

Subsystem: Nucleotide interconversion